C25,25 CDP-archaeol biosynthesis in an organism or community that the file does not name
Subsystem of SGB_008 (petemeng/metagenomics-best-practices), a genome-scale metabolic model of an organism or community that the file does not name. It holds 3 reactions and 2 genes.
The model file names no subsystems; reactions are grouped by the subsystem or pathway that their identifiers have in BiGG, VMH, KEGG or MetaCyc, so a group may be only a fragment of its pathway.

reaction | equation | compartment | EC | gene rule | PMID
rxn05287_c0: geranylgeranyl-diphosphate:isopentenyl-diphosphate transtransferase | Isopentenyldiphosphate + Geranylgeranyl diphosphate => PPi + H+ + pendp | cytosol | 2.5.1.81 | SGB_008__k141_52829_4 | -
rxn15545_c0: sn-Glycerol-1-phosphate:NAD 2-oxidoreductase | NAD + DL-Glyceryl 1-phosphate <=> 2 H+ + NADH + Glycerone-phosphate | cytosol | 1.1.1.261 | SGB_008__k141_34898_5 | -
rxn15546_c0: sn-Glycerol-1-phosphate:NADP 2-oxidoreductase | NADP + DL-Glyceryl 1-phosphate <=> 2 H+ + NADPH + Glycerone-phosphate | cytosol | 1.1.1.261 | SGB_008__k141_34898_5 | -

Genes: SGB_008__k141_52829_4, SGB_008__k141_34898_5